One subsystem of Stanieria-Cyanosphaera (paromita98/RECONSTRUCTION-OF-GENOME-SCALE-METABOLIC-MODEL), a genome-scale metabolic model of Stanieria cyanosphaera: 22 reactions and 14 genes.

1. (S)-malate:NAD+ oxidoreductase (decarboxylating), EC 1.1.1.38
   NAD + L-Malate => CO2 + Pyruvate + NADH  (cytosol)
   Genes: NC_019748_1_4452260_4453498

2. ATP:pyruvate,water phosphotransferase, EC 2.7.9.2
   H2O + Pyruvate + ATP => Phosphate + 3 H+ + AMP + Phosphoenolpyruvate  (cytosol)
   Genes: NC_019748_1_1254755_1252536 or NC_019748_1_997529_999958 or NC_019765_1_168633_171056

3. ATP:oxaloacetate carboxy-lyase (transphosphorylating;phosphoenolpyruvate-forming), EC 4.1.1.49
   ATP + Oxaloacetate <=> CO2 + ADP + Phosphoenolpyruvate  (cytosol)

4. 2-phospho-D-glycerate hydro-lyase (phosphoenolpyruvate-forming), EC 4.2.1.11
   2-Phospho-D-glycerate <=> H2O + Phosphoenolpyruvate  (cytosol)
   Genes: NC_019748_1_716775_718037

5. (S)-Malate:NADP+ oxidoreductase(oxaloacetate-decarboxylating), EC 1.1.1.40
   NADP + L-Malate => CO2 + Pyruvate + NADPH  (cytosol)
   Genes: NC_019748_1_4452260_4453498

6. oxaloacetate carboxy-lyase (pyruvate-forming), EC 1.1.1.38
   H+ + Oxaloacetate => CO2 + Pyruvate  (cytosol)
   Genes: NC_019748_1_4452260_4453498

7. D-Fructose-1,6-bisphosphate 1-phosphohydrolase, EC 3.1.3.11
   H2O + D-fructose-1,6-bisphosphate => Phosphate + D-fructose-6-phosphate  (cytosol)
   Genes: NC_019748_1_2047004_2048038 or NC_019748_1_3431806_3430820

8. D-glucose-6-phosphate aldose-ketose-isomerase, EC 5.3.1.9
   D-glucose-6-phosphate <=> D-fructose-6-phosphate  (cytosol)
   Genes: NC_019748_1_2183164_2184684

9. beta-D-Glucose 6-phosphate ketol-isomerase, EC 5.3.1.9
   beta-D-Glucose 6-phosphate <=> D-fructose-6-phosphate  (cytosol)
   Genes: NC_019748_1_2183164_2184684

10. D-fructose-1,6-bisphosphate D-glyceraldehyde-3-phosphate-lyase (glycerone-phosphate-forming), EC 4.1.2.13, 4.1.2.7
   D-fructose-1,6-bisphosphate <=> Glycerone-phosphate + Glyceraldehyde3-phosphate  (cytosol)
   Genes: NC_019748_1_4813923_4814960

11. D-glyceraldehyde-3-phosphate aldose-ketose-isomerase, EC 5.3.1.1
   Glyceraldehyde3-phosphate <=> Glycerone-phosphate  (cytosol)
   Genes: NC_019748_1_310152_310874

12. Sedoheptulose 1,7-bisphosphate D-glyceraldehyde-3-phosphate-lyase, EC 4.1.2.13, 4.1.2.7
   Sedoheptulose 1,7-bisphosphate <=> Glycerone-phosphate + D-Erythrose4-phosphate  (cytosol)
   Genes: NC_019748_1_4813923_4814960

13. D-Fructose 1-phosphate D-glyceraldehyde-3-phosphate-lyase, EC 4.1.2.13, 4.1.2.7
   D-fructose-1-phosphate <=> Glycerone-phosphate + D-Glyceraldehyde  (cytosol)
   Genes: NC_019748_1_4813923_4814960

14. beta-D-fructose-1,6-bisphosphate D-glyceraldehyde-3-phosphate-lyase (glycerone-phosphate-forming), EC 4.1.2.13, 4.1.2.7
   1,6-di-O-phosphonato-beta-D-fructofuranose <=> Glycerone-phosphate + Glyceraldehyde3-phosphate  (cytosol)
   Genes: NC_019748_1_4813923_4814960

15. D-Glyceraldehyde-3-phosphate:NAD+ oxidoreductase(phosphorylating), EC 1.2.1.12
   Phosphate + NAD + Glyceraldehyde3-phosphate <=> H+ + NADH + 1,3-Bisphospho-D-glycerate  (cytosol)
   Genes: NC_019748_1_268209_267211 or NC_019748_1_715552_716580

16. ATP:3-phospho-D-glycerate 1-phosphotransferase, EC 2.7.2.3
   3-Phosphoglycerate + ATP <=> ADP + 1,3-Bisphospho-D-glycerate  (cytosol)
   Genes: NC_019748_1_2772015_2773208

17. 2-Phospho-D-glycerate 2,3-phosphomutase, EC 5.4.2.12
   2-Phospho-D-glycerate <=> 3-Phosphoglycerate  (cytosol)
   Genes: NC_019748_1_3184955_3186481

18. alpha-D-Glucose 6-phosphate ketol-isomerase, EC 5.3.1.9
   D-glucose-6-phosphate <=> beta-D-Glucose 6-phosphate  (cytosol)
   Genes: NC_019748_1_2183164_2184684

19. 3-Phospho-D-erythronate hydro-lyase, EC 4.2.1.11
   3-Phospho-D-erythronate <=> H2O + Phosphoenol-4-deoxy-3-tetrulosonate  (cytosol)
   Genes: NC_019748_1_716775_718037

20. alpha-D-Glucose 6-phosphate ketol-isomerase, EC 5.3.1.9
   6-O-phosphonato-alpha-D-glucopyranose <=> 6-O-phosphonato-beta-D-fructofuranose  (cytosol)
   Genes: NC_019748_1_2183164_2184684

21. beta-D-Fructose 1,6-bisphosphate 1-phosphohydrolase, EC 3.1.3.11
   H2O + 1,6-di-O-phosphonato-beta-D-fructofuranose => Phosphate + 6-O-phosphonato-beta-D-fructofuranose  (cytosol)
   Genes: NC_019748_1_2047004_2048038 or NC_019748_1_3431806_3430820

22. Fructose-bisphosphatase, EC 3.1.3.11
   H2O + 1,6-di-O-phosphonato-beta-D-fructofuranose => Phosphate + D-fructose-6-phosphate  (cytosol)
   Genes: NC_019748_1_2047004_2048038 or NC_019748_1_3431806_3430820

Subsystem: gluconeogenesis I